KBase model GCF_000009065.1: Citrate cycle (TCA cycle)
Organism: Yersinia pestis CO92
11 reactions and 11 genes.
The model file names no subsystems; reactions are grouped by the subsystem or pathway that their identifiers have in BiGG, VMH, KEGG or MetaCyc, so a group may be only a fragment of its pathway.

- NAD + L-Malate ⇌ NADH + Oxaloacetate + H+ in the cytosol. (S)-malate:NAD+ oxidoreductase (EC 1.1.1.299, 1.1.1.37), encoded by mdh.
- H2O + Acetyl-CoA + Oxaloacetate → CoA + H+ + Citrate in the cytosol. acetyl-CoA:oxaloacetate C-acetyltransferase (thioester-hydrolysing) (EC 2.3.3.1, 2.3.3.16, 2.3.3.3), encoded by YPO_RS06525.
- Citrate ⇌ H2O + cis-Aconitate in the cytosol. citrate hydro-lyase (cis-aconitate-forming) (EC 4.2.1.3, 4.2.1.4), encoded by acnB or acnA.
- Isocitrate ⇌ H2O + cis-Aconitate in the cytosol. isocitrate hydro-lyase (cis-aconitate-forming) (EC 4.2.1.3), encoded by acnB or acnA.
- ATP + CoA + Succinate ⇌ ADP + Phosphate + Succinyl-CoA in the cytosol. Succinate:CoA ligase (ADP-forming) (EC 6.2.1.5), encoded by sucC and sucD.
- Succinyl-CoA + Dihydrolipoamide ⇌ CoA + S-Succinyldihydrolipoamide in the cytosol. succinyl-CoA:enzyme N6-(dihydrolipoyl)lysine S-succinyltransferase (EC 2.3.1.61), encoded by odhB.
- Lipoamide + 3-Carboxy-1-hydroxypropyl-ThPP ⇌ TPP + S-Succinyldihydrolipoamide in the cytosol. 3-Carboxy-1-hydroxypropyl-ThPP:lipoamde (EC 1.2.4.2), encoded by sucA.
- 2-Oxoglutarate + TPP + H+ → CO2 + 3-Carboxy-1-hydroxypropyl-ThPP in the cytosol. 2-Oxoglutarate:Thiamin diphosphate 2-oxidoreductase(decarboxylating (EC 1.2.4.2), encoded by sucA.
- L-Malate ⇌ H2O + Fumarate in the cytosol. (S)-malate hydro-lyase (fumarate-forming) (EC 4.2.1.2), encoded by fumA or fumC.
- NADP + Isocitrate ⇌ NADPH + H+ + Oxalosuccinate in the cytosol. Isocitrate:NADP+ oxidoreductase (decarboxylating) (EC 1.1.1.42), encoded by icd.
- H+ + Oxalosuccinate → CO2 + 2-Oxoglutarate in the cytosol. oxalosuccinate carboxy-lyase (2-oxoglutarate-forming) (EC 1.1.1.42, 4.1.1.-), encoded by icd.